Gut microbiome atlas model msp_0145: Reactions with no subsystem (part 1 of 3)
Organism: Parasutterella excrementihominis (metagenomic species pangenome msp_0145)
470 reactions.

reaction | equation | compartment | EC | gene rule | PMID
rxn00014: Ferrocytochrome-c:hydrogen-peroxide oxidoreductase | H2O2 + 2 H+ + 2 Cytochrome c2+ → 2 H2O + 2 Cytochrome c3+ | cytosol | 1.11.1.5 | - | -
rxn00142: S-Adenosyl-L-homocysteine aminohydrolase | NH3 + S-Inosyl-L-homocysteine → H2O + S-Adenosyl-homocysteine + H+ | cytosol | 3.5.4.28 | - | -
rxn02776: S-Adenosyl-L-methionine:uroporphyrin-III C-methyltransferase | 2 S-Adenosyl-L-methionine + 2 H+ + Uroporphyrin III ⇌ 2 S-Adenosyl-homocysteine + Sirohydrochlorin | cytosol | 2.1.1.107 | - | -
rxn04051: precorrin-6Y C5,15-methyltransferase (decarboxylating) | 2 S-Adenosyl-L-methionine + Cobalt-precorrin 6B ⇌ CO2 + 2 S-Adenosyl-homocysteine + H+ + Cobalt-precorrin 8 | cytosol | 2.1.1.132 | - | -
rxn09557: uroporphyrinogen methyltransferase | 2 S-Adenosyl-L-methionine + UroporphyrinogenIII ⇌ 2 S-Adenosyl-homocysteine + 4 H+ + Sirohydrochlorin | cytosol | 2.1.1.107 | - | -
rxn12221: sirohydrochlorin ferrochelatase | Fe2+ + Sirohydrochlorin ⇌ 2 H+ + Siroheme | cytosol | - | - | -
Biomass_Bacteria | 54.613 H2O + 59.98 ATP + 0.001787 NAD + 4.5e-05 NADH + 0.000335 NADPH + 0.000112 NADP + 0.000168 CoA + 0.01128 NH3 + 0.000223 FAD + 0.000223 Pyridoxal phosphate + 0.000223 S-Adenosyl-L-methionine + 0.000279 Acetyl-CoA + 0.2557 L-Glutamate + 0.000223 Heme + 0.003008 Mn2+ + 0.5953 Glycine + 0.003008 Zn2+ + 0.4991 L-Alanine + 0.2091 GTP + 0.3334 L-Lysine + 0.2342 L-Aspartate + 0.000223 GSH + 0.00376 Sulfate + 0.2874 L-Arginine + 0.1298 CTP + 0.2557 L-Glutamine + 0.2097 L-Serine + 0.000223 TPP + 0.003008 Cu2+ + 0.1493 L-Methionine + 0.1401 UTP + 0.004512 Ca2+ + 0.05523 L-Tryptophan + 0.18 L-Phenylalanine + 0.134 L-Tyrosine + 3.1e-05 Malonyl-CoA + 9.8e-05 Succinyl-CoA + 0.08899 L-Cysteine + 0.000223 Tetrahydrofolate + 0.004512 Cl- + 0.4378 L-Leucine + 0.02481 dATP + 0.03327 Putrescine + 0.0921 L-Histidine + 0.000223 5-10-Methylenetetrahydrofolate + 0.2148 L-Proline + 0.2342 L-Asparagine + 0.003008 Co2+ + 0.4119 L-Valine + 0.2465 L-Threonine + 0.000223 10-Formyltetrahydrofolate + 0.000223 Chorismate + 0.000223 Riboflavin + 0.02561 dGTP + 0.007519 Mg + 0.006744 Spermidine + 0.2823 L-Isoleucine + 0.000223 5-Methyltetrahydrofolate + 0.02561 dCTP + 0.02481 TTP + 0.000223 Siroheme + 5.5e-05 Bactoprenyl diphosphate + 0.006767 Fe2+ + 0.006767 fe3 + 0.001345 two linked disacharide tripeptide murein units (uncrosslinked, middle of chain) + 0.000605 two disacharide linked murein units, tripeptide crosslinked tetrapeptide (A2pm->D-ala) (middle of chain) + 0.005381 two linked disacharide tetrapeptide murein units (uncrosslinked, middle of chain) + 0.005448 two disacharide linked murein units, tetrapeptide corsslinked tetrapeptide (A2pm->D-ala) (middle of chain) + 0.000673 three disacharide linked murein units (tetrapeptide crosslinked tetrapeptide (A2pm->D-ala) & tetrapeptide corsslinked tetrapeptide (A2pm->D-ala)) (middle of chain) → 59.81 ADP + 58.8062 Phosphate + 0.7498 PPi + 59.81 H+ + Biomass | cytosol | - | - | -
rxn00144: 2,3-Diaminopropionate ammonia-lyase | H2O + H+ + 2,3-Diaminopropionate → 2 NH3 + Pyruvate | cytosol | 4.3.1.15 | - | -
rxn00950: Cystathionine L-homocysteine-lyase (deaminating) | H2O + Cystathionine ⇌ NH3 + Pyruvate + Homocysteine | cytosol | 4.4.1.8 | - | -
rxn01242: pyruvate:[dihydrolipoyllysine-residue | Pyruvate + H+ + Lipoamide → CO2 + S-Acetyldihydrolipoamide | cytosol | 1.2.4.1 | - | -
rxn02185: 2-Acetolactate pyruvate-lyase (carboxylating) | TPP + ALCTT ⇌ Pyruvate + 2-Hydroxyethyl-ThPP | cytosol | 2.2.1.6 | - | -
rxn05938 | CoA + Pyruvate + Oxidizedferredoxin → CO2 + Acetyl-CoA + H+ + Reducedferredoxin | cytosol | 1.2.7.1 | - | -
rxn01133: Acetyl-CoA:maltose O-acetyltransferase | Acetyl-CoA + Maltose → CoA + Acetyl-maltose | cytosol | 2.3.1.79 | - | -
rxn01379: Acetyl-CoA:kanamycin-B N6'-acetyltransferase | Acetyl-CoA + Bekanamycin → CoA + H+ + N6'-Acetylkanamycin-B | cytosol | 2.3.1.82 | - | -
rxn05291: KAS8 | 14 NADPH + Acetyl-CoA + 20 H+ + 7 Malonyl-CoA → 6 H2O + 14 NADP + 8 CoA + 7 CO2 + Palmitate | cytosol | 2.3.1.41 | - | -
rxn05744: b-ketoacyl synthetase (n-C14:0) | 12 NADPH + Acetyl-CoA + 17 H+ + 6 Malonyl-CoA → 5 H2O + 12 NADP + 7 CoA + 6 CO2 + Myristic acid | cytosol | 2.3.1.41 | - | -
rxn06190: Acyl-CoA:beta-D-galactoside 6-acetyltransferase | Acetyl-CoA + beta-D-Galactoside → CoA + 6-Acetyl-beta-D-galactoside | cytosol | 2.3.1.18 | - | -
rxn06673: Acetyl-CoA:carbon-dioxide ligase (ADP-forming) | Acetyl-CoA + Carboxybiotin-carboxyl-carrier protein → Malonyl-CoA + Holo-[carboxylase] | cytosol | 6.4.1.2 | - | -
rxn05274: KAS1 | 10 NADPH + 14 H+ + 5 Malonyl-CoA + Isobutyryl-CoA → 4 H2O + 10 NADP + 6 CoA + 5 CO2 + fa1 | cytosol | 2.3.1.41 | - | -
rxn05247: FACOAL140(ISO) | ATP + CoA + H+ + fa1 → PPi + AMP + fa1coa | cytosol | 6.2.1.3 | - | -
rxn10216: isotetradecanoyl-1-acylglycerol-3-phosphate O-acyltransferase | fa1coa + 1-isotetradecanoyl-sn-glycerol 3-phosphate → CoA + 1,2-diisotetradecanoyl-sn-glycerol 3-phosphate | cytosol | 2.3.1.51 | - | -
rxn10222: isotetradecanoyl-phosphatidate cytidylyltransferase | CTP + 1,2-diisotetradecanoyl-sn-glycerol 3-phosphate ⇌ PPi + CDP-1,2-diisotetradecanoylglycerol | cytosol | 2.7.7.41 | - | -
rxn10228: isotetradecanoyl-CDPdiacylglycerol-serine O-phosphatidyltransferase | L-Serine + CDP-1,2-diisotetradecanoylglycerol → CMP + H+ + Diisotetradecanoylphosphatidylserine | cytosol | 2.7.8.8 | - | -
rxn10261: isotetradecanoyl-CDPdiacylglycerol:sn-glycerol-3-phosphate 3-phosphatidyltransferase | Glycerol-3-phosphate + CDP-1,2-diisotetradecanoylglycerol → CMP + Diisotetradecanoylphosphatidylglycerophosphate | cytosol | 2.7.8.5 | - | -
rxn10267: isotetradecanoyl-Phosphatidylglycerophosphate phosphohydrolase | H2O + Diisotetradecanoylphosphatidylglycerophosphate → Phosphate + H+ + Diisotetradecanoylphosphatidylglycerol | cytosol | 3.1.3.27 | - | -
rxn10404: fatty-acid--CoA ligase (Iso-C14:0) | ATP + CoA + H+ + fa1 → PPi + AMP + Iso-C14:0 CoA | cytosol | 6.2.1.3 | - | -
rxn05275: KAS11 | 12 NADPH + 17 H+ + 6 Malonyl-CoA + Isovaleryl-CoA → 5 H2O + 12 NADP + 7 CoA + 6 CO2 + fa11 | cytosol | 2.3.1.41 | - | -
rxn05252: FACOAL170(ISO) | ATP + CoA + H+ + fa11 → PPi + AMP + fa11coa | cytosol | 6.2.1.3 | - | -
rxn10214: isoheptadecanoyl-1-acylglycerol-3-phosphate O-acyltransferase | fa11coa + 1-isoheptadecanoyl-sn-glycerol 3-phosphate → CoA + 1,2-diisoheptadecanoyl-sn-glycerol 3-phosphate | cytosol | 2.3.1.51 | - | -
rxn10220: isoheptadecanoyl-phosphatidate cytidylyltransferase | CTP + 1,2-diisoheptadecanoyl-sn-glycerol 3-phosphate ⇌ PPi + CDP-1,2-diisoheptadecanoylglycerol | cytosol | 2.7.7.41 | - | -
rxn10226: isoheptadecanoyl-CDPdiacylglycerol-serine O-phosphatidyltransferase | L-Serine + CDP-1,2-diisoheptadecanoylglycerol → CMP + H+ + Diisoheptadecanoylphosphatidylserine | cytosol | 2.7.8.8 | - | -
rxn10259: isoheptadecanoyl-CDPdiacylglycerol:sn-glycerol-3-phosphate 3-phosphatidyltransferase | Glycerol-3-phosphate + CDP-1,2-diisoheptadecanoylglycerol → CMP + Diisoheptadecanoylphosphatidylglycerophosphate | cytosol | 2.7.8.5 | - | -
rxn10265: isoheptadecanoyl-Phosphatidylglycerophosphate phosphohydrolase | H2O + Diisoheptadecanoylphosphatidylglycerophosphate → Phosphate + H+ + Diisoheptadecanoylphosphatidylglycerol | cytosol | 3.1.3.27 | - | -
rxn10409: fatty-acid--CoA ligase (Iso-C17:0) | ATP + CoA + H+ + fa11 → PPi + AMP + Iso-C17:0 CoA | cytosol | 6.2.1.3 | - | -
rxn05276: KAS12 | 12 NADPH + 17 H+ + 6 Malonyl-CoA + 2-Methylbutyryl-CoA → 5 H2O + 12 NADP + 7 CoA + 6 CO2 + fa12 | cytosol | 2.3.1.41 | - | -
rxn05251: FACOAL170(anteiso) | ATP + CoA + H+ + fa12 → PPi + AMP + fa12coa | cytosol | 6.2.1.3 | - | -
rxn10215: anteisoheptadecanoyl-1-acylglycerol-3-phosphate O-acyltransferase | fa12coa + 1-anteisoheptadecanoyl-sn-glycerol 3-phosphate → CoA + 1,2-dianteisoheptadecanoyl-sn-glycerol 3-phosphate | cytosol | 2.3.1.51 | - | -
rxn10221: anteisoheptadecanoyl-phosphatidate cytidylyltransferase | CTP + 1,2-dianteisoheptadecanoyl-sn-glycerol 3-phosphate ⇌ PPi + CDP-1,2-dianteisoheptadecanoylglycerol | cytosol | 2.7.7.41 | - | -
rxn10227: anteisoheptadecanoyl-CDPdiacylglycerol-serine O-phosphatidyltransferase | L-Serine + CDP-1,2-dianteisoheptadecanoylglycerol → CMP + H+ + Dianteisoheptadecanoylphosphatidylserine | cytosol | 2.7.8.8 | - | -
rxn10260: anteisoheptadecanoyl-CDPdiacylglycerol:sn-glycerol-3-phosphate 3-phosphatidyltransferase | Glycerol-3-phosphate + CDP-1,2-dianteisoheptadecanoylglycerol → CMP + Dianteisoheptadecanoylphosphatidylglycerophosphate | cytosol | 2.7.8.5 | - | -
rxn10266: anteisoheptadecanoyl-Phosphatidylglycerophosphate phosphohydrolase | H2O + Dianteisoheptadecanoylphosphatidylglycerophosphate → Phosphate + H+ + Dianteisoheptadecanoylphosphatidylglycerol | cytosol | 3.1.3.27 | - | -
rxn10408: fatty-acid--CoA ligase (anteiso-C17:0) | ATP + CoA + H+ + fa12 → PPi + AMP + Anteiso-C17:0 CoA | cytosol | 6.2.1.3 | - | -
rxn05278: KAS3 | 10 NADPH + 14 H+ + 5 Malonyl-CoA + Isovaleryl-CoA → 4 H2O + 10 NADP + 6 CoA + 5 CO2 + fa3 | cytosol | 2.3.1.41 | - | -
rxn05249: FACOAL150(ISO) | ATP + CoA + H+ + fa3 → PPi + AMP + fa3coa | cytosol | 6.2.1.3 | - | -
rxn10217: isopentadecanoyl-1-acylglycerol-3-phosphate O-acyltransferase | fa3coa + 1-isopentadecanoyl-sn-glycerol 3-phosphate → CoA + 1,2-diisopentadecanoyl-sn-glycerol 3-phosphate | cytosol | 2.3.1.51 | - | -
rxn10223: isopentadecanoyl-phosphatidate cytidylyltransferase | CTP + 1,2-diisopentadecanoyl-sn-glycerol 3-phosphate ⇌ PPi + CDP-1,2-diisopentadecanoylglycerol | cytosol | 2.7.7.41 | - | -
rxn10229: isopentadecanoyl-CDPdiacylglycerol-serine O-phosphatidyltransferase | L-Serine + CDP-1,2-diisopentadecanoylglycerol → CMP + H+ + Diisopentadecanoylphosphatidylserine | cytosol | 2.7.8.8 | - | -
rxn10262: isopentadecanoyl-CDPdiacylglycerol:sn-glycerol-3-phosphate 3-phosphatidyltransferase | Glycerol-3-phosphate + CDP-1,2-diisopentadecanoylglycerol → CMP + Diisopentadecanoylphosphatidylglycerophosphate | cytosol | 2.7.8.5 | - | -
rxn10268: isopentadecanoyl-Phosphatidylglycerophosphate phosphohydrolase | H2O + Diisopentadecanoylphosphatidylglycerophosphate → Phosphate + H+ + Diisopentadecanoylphosphatidylglycerol | cytosol | 3.1.3.27 | - | -
rxn10406: fatty-acid--CoA ligase (Iso-C15:0) | ATP + CoA + H+ + fa3 → PPi + AMP + Iso-C15:0 CoA | cytosol | 6.2.1.3 | - | -
rxn05279: KAS4 | 10 NADPH + 14 H+ + 5 Malonyl-CoA + 2-Methylbutyryl-CoA → 4 H2O + 10 NADP + 6 CoA + 5 CO2 + fa4 | cytosol | 2.3.1.41 | - | -
rxn05248: FACOAL150(anteiso) | ATP + CoA + H+ + fa4 → PPi + AMP + fa4coa | cytosol | 6.2.1.3 | - | -
rxn10218: anteisopentadecanoyl-1-acylglycerol-3-phosphate O-acyltransferase | fa4coa + 1-anteisopentadecanoyl-sn-glycerol 3-phosphate → CoA + 1,2-dianteisopentadecanoyl-sn-glycerol 3-phosphate | cytosol | 2.3.1.51 | - | -
rxn10224: anteisopentadecanoyl-phosphatidate cytidylyltransferase | CTP + 1,2-dianteisopentadecanoyl-sn-glycerol 3-phosphate ⇌ PPi + CDP-1,2-dianteisopentadecanoylglycerol | cytosol | 2.7.7.41 | - | -
rxn10230: anteisopentadecanoyl-CDPdiacylglycerol-serine O-phosphatidyltransferase | L-Serine + CDP-1,2-dianteisopentadecanoylglycerol → CMP + H+ + Dianteisopentadecanoylphosphatidylserine | cytosol | 2.7.8.8 | - | -
rxn10263: anteisopentadecanoyl-CDPdiacylglycerol:sn-glycerol-3-phosphate 3-phosphatidyltransferase | Glycerol-3-phosphate + CDP-1,2-dianteisopentadecanoylglycerol → CMP + Dianteisopentadecanoylphosphatidylglycerophosphate | cytosol | 2.7.8.5 | - | -
rxn10269: anteisopentadecanoyl-Phosphatidylglycerophosphate phosphohydrolase | H2O + Dianteisopentadecanoylphosphatidylglycerophosphate → Phosphate + H+ + Dianteisopentadecanoylphosphatidylglycerol | cytosol | 3.1.3.27 | - | -
rxn10405: fatty-acid--CoA ligase (anteiso-C15:0) | ATP + CoA + H+ + fa4 → PPi + AMP + Anteiso-C15:0 CoA | cytosol | 6.2.1.3 | - | -
rxn05280: KAS6 | 12 NADPH + 17 H+ + 6 Malonyl-CoA + Isobutyryl-CoA → 5 H2O + 12 NADP + 7 CoA + 6 CO2 + fa6 | cytosol | 2.3.1.41 | - | -
rxn05250: FACOAL160(ISO) | ATP + CoA + H+ + fa6 → PPi + AMP + fa6coa | cytosol | 6.2.1.3 | - | -
rxn10219: isohexadecanoyl-1-acylglycerol-3-phosphate O-acyltransferase | fa6coa + 1-isohexadecanoyl-sn-glycerol 3-phosphate → CoA + 1,2-diisohexadecanoyl-sn-glycerol 3-phosphate | cytosol | 2.3.1.51 | - | -
rxn10225: isohexadecanoyl-phosphatidate cytidylyltransferase | CTP + 1,2-diisohexadecanoyl-sn-glycerol 3-phosphate ⇌ PPi + CDP-1,2-diisohexadecanoylglycerol | cytosol | 2.7.7.41 | - | -
rxn10231: isohexadecanoyl-CDPdiacylglycerol-serine O-phosphatidyltransferase | L-Serine + CDP-1,2-diisohexadecanoylglycerol → CMP + H+ + Diisohexadecanoylphosphatidylserine | cytosol | 2.7.8.8 | - | -
rxn10264: isohexadecanoyl-CDPdiacylglycerol:sn-glycerol-3-phosphate 3-phosphatidyltransferase | Glycerol-3-phosphate + CDP-1,2-diisohexadecanoylglycerol → CMP + Diisohexadecanoylphosphatidylglycerophosphate | cytosol | 2.7.8.5 | - | -
rxn10270: isohexadecanoyl-Phosphatidylglycerophosphate phosphohydrolase | H2O + Diisohexadecanoylphosphatidylglycerophosphate → Phosphate + H+ + Diisohexadecanoylphosphatidylglycerol | cytosol | 3.1.3.27 | - | -
rxn10407: fatty-acid--CoA ligase (Iso-C16:0) | ATP + CoA + H+ + fa6 → PPi + AMP + Iso-C16:0 CoA | cytosol | 6.2.1.3 | - | -
rxn10026: b-ketoacyl synthetase (Anteiso-C17:1) | 11 NADPH + 16 H+ + 6 Malonyl-CoA + 2-Methylbutyryl-CoA ⇌ 5 H2O + 11 NADP + 7 CoA + 6 CO2 + Fatty acid (Anteiso-C17:1) | cytosol | 2.3.1.41 | - | -
rxn10020: fatty-acid--CoA ligase (anteiso-C17:1) | ATP + CoA + Fatty acid (Anteiso-C17:1) → PPi + AMP + Anteiso-C17:1 CoA | cytosol | 6.2.1.3 | - | -
rxn10029: b-ketoacyl synthetase (n-C18:0) | 16 NADPH + Acetyl-CoA + 23 H+ + 8 Malonyl-CoA → 7 H2O + 16 NADP + 9 CoA + 8 CO2 + ocdca | cytosol | 2.3.1.41 | - | -
rxn08454: fatty-acid-CoA ligase (octadecanoate transport via vectoral Co-A coupling) | ATP + CoA + H+ + ocdca → PPi + AMP + strcoa | cytosol | 6.2.1.3 | - | -
rxn10213: stearoyl-1-acylglycerol-3-phosphate O-acyltransferase | strcoa + 1-octadecanoyl-sn-glycerol 3-phosphate → CoA + 1,2-dioctadecanoyl-sn-glycerol 3-phosphate | cytosol | 2.3.1.51 | - | -
rxn08311: CDP-diacylglycerol synthetase (n-C18:0) | CTP + 1,2-dioctadecanoyl-sn-glycerol 3-phosphate ⇌ PPi + CDP-1,2-dioctadecanoylglycerol | cytosol | 2.7.7.41 | - | -
rxn09113: Phosphatidylglycerol synthase (n-C18:0) | Glycerol-3-phosphate + CDP-1,2-dioctadecanoylglycerol ⇌ CMP + Phosphatidylglycerophosphate dioctadecanoyl | cytosol | 2.7.8.5 | - | -
rxn09106: phosphatidylglycerol phosphate phosphatase (n-C18:0) | H2O + Phosphatidylglycerophosphate dioctadecanoyl → Phosphate + H+ + Phosphatidylglycerol dioctadecanoyl | cytosol | 3.1.3.27 | - | -
rxn09210: Phosphatidylserine syntase (n-C18:0) | L-Serine + CDP-1,2-dioctadecanoylglycerol → CMP + H+ + phosphatidylserine dioctadecanoyl | cytosol | 2.7.8.8 | - | -
rxn09202: Phosphatidylserine decarboxylase (n-C18:0) | 2 H+ + phosphatidylserine dioctadecanoyl ⇌ CO2 + phosphatidylethanolamine dioctadecanoyl | cytosol | 4.1.1.65 | - | -
rxn10030: b-ketoacyl synthetase (n-C18:1) | 15 NADPH + Acetyl-CoA + 22 H+ + 8 Malonyl-CoA → 7 H2O + 15 NADP + 9 CoA + 8 CO2 + octadecenoate | cytosol | 2.3.1.41 | - | -
rxn08455: fatty-acid-CoA ligase (octadecenoate transport via vectoral Co-A coupling) | ATP + CoA + H+ + octadecenoate → PPi + AMP + Octadecenoyl-CoA | cytosol | 6.2.1.3 | - | -
rxn10034: b-ketoacyl synthetase (Iso-C16:1) | 11 NADPH + 16 H+ + 6 Malonyl-CoA + Isobutyryl-CoA ⇌ 5 H2O + 11 NADP + 7 CoA + 6 CO2 + Fatty acid (Iso-C16:1) | cytosol | 2.3.1.41 | - | -
rxn10019: fatty-acid--CoA ligase (Iso-C16:1) | ATP + CoA + Fatty acid (Iso-C16:1) → PPi + AMP + Iso-C16:1 CoA | cytosol | 6.2.1.3 | - | -
rxn10036: b-ketoacyl synthetase (n-C16:1) | 13 NADPH + Acetyl-CoA + 19 H+ + 7 Malonyl-CoA → 6 H2O + 13 NADP + 8 CoA + 7 CO2 + hexadecenoate | cytosol | 2.3.1.41 | - | -
rxn08453: fatty-acid-CoA ligase (hexadecenoate transport via vectoral Co-A coupling) | ATP + CoA + H+ + hexadecenoate → PPi + AMP + Hexadecenoyl-CoA | cytosol | 6.2.1.3 | - | -
rxn10038: b-ketoacyl synthetase (Iso-C17:1) | 11 NADPH + 16 H+ + 6 Malonyl-CoA + Isovaleryl-CoA ⇌ 5 H2O + 11 NADP + 7 CoA + 6 CO2 + Fatty acid (Iso-C17:1) | cytosol | 2.3.1.41 | - | -
rxn10021: fatty-acid--CoA ligase (Iso-C17:1) | ATP + CoA + Fatty acid (Iso-C17:1) → PPi + AMP + Iso-C17:1 CoA | cytosol | 6.2.1.3 | - | -
rxn06672: biotin-carboxyl-carrier-protein:carbon-dioxide ligase (ADP-forming) | ATP + H2CO3 + Holo-[carboxylase] ⇌ ADP + Phosphate + H+ + Carboxybiotin-carboxyl-carrier protein | cytosol | 6.3.4.14 | - | -
rxn08607: D-glucose O-acetyltransferase | Acetyl-CoA + D-Glucose → CoA + 6-Acetyl-D-glucose | cytosol | 2.3.1.79 | - | -
rxn09265: Spermidine acetyltransferase (N8) | Acetyl-CoA + Spermidine → CoA + H+ + N8-Acetylspermidine | cytosol | 2.3.1.57 | - | -
rxn09949: Spermidine acetyltransferase (spermine) | 2 Acetyl-CoA + Spermine → 2 CoA + 2 H+ + N1,N12-Diacetylspermine | cytosol | 2.3.1.57 | - | -
rxn12676: Enoyl-CoA hydratase/aldolase | H2O + 4-Coumaroyl-CoA ⇌ Acetyl-CoA + p-Hydroxybenzaldehyde | cytosol | - | - | -
rxn13207: 4-hydroxybenzoyl-CoA formation | H2O + NAD + CoA + 4-Coumaroyl-CoA ⇌ NADH + Acetyl-CoA + H+ + 4-hydroxybenoyl-CoA | cytosol | - | - | -
rxn14279: acetyl-CoA:phosphinothricin N-acetyltransferase | Acetyl-CoA + Phosphinothricin ⇌ CoA + N-Acetylphinothricin | cytosol | 2.3.1.183 | - | -
rxn13208: 4-hydroxybenzoate formation | H2O + 4-hydroxybenoyl-CoA ⇌ CoA + H+ + 4-Hydroxybenzoate | cytosol | - | - | -
rxn12239: 4-hydroxy-benzyl-alcohol dehydrogenase | NAD + 4-Hydroxy-benzylalcohol ⇌ NADH + H+ + p-Hydroxybenzaldehyde | cytosol | - | - | -
rxn05760: L-Glutamate:ferredoxin oxidoreductase (transaminating) | 2 L-Glutamate + Oxidizedferredoxin ⇌ 2-Oxoglutarate + L-Glutamine + 2 H+ + Reducedferredoxin | cytosol | 1.4.7.1 | - | -
rxn01243: 2-oxoglutarate:[dihydrolipoyllysine-residue | 2-Oxoglutarate + H+ + Lipoamide → CO2 + S-Succinyldihydrolipoamide | cytosol | 1.2.4.2 | - | -
rxn02339: 4-Hydroxy-L-glutamate:2-oxoglutarate aminotransferase | 2-Oxoglutarate + 4-Hydroxy-L-glutamate ⇌ L-Glutamate + 4-Hydroxy-2-oxoglutarate | cytosol | 2.6.1.23, 2.6.1.1 | - | -
rxn01210: 10-Formyltetrahydrofolate:L-glutamate ligase (ADP-forming) | ATP + L-Glutamate + 10-Formyltetrahydrofolate → ADP + Phosphate + H+ + 10-Formyl-THF-L-glutamate | cytosol | 6.3.2.12, 6.3.2.17 | - | -
rxn06882: 10-Formyltetrahydrofolyl L-glutamate:L-glutamate gamma-ligase | ATP + L-Glutamate + 10-Formyl-THF-L-glutamate → ADP + Phosphate + H+ + 10-Formyl-THF-polyglutamate | cytosol | 6.3.2.17 | - | -
rxn02236: Aromatic-amino-acid:2-oxoglutarate aminotransferase | L-Glutamate + Aromatic oxo acid → 2-Oxoglutarate + 3 H+ + Aromatic amino acid | cytosol | 2.6.1.57 | - | -
rxn05939: 2-oxoglutarate synthase (rev) | CO2 + H+ + Succinyl-CoA + Reducedferredoxin ⇌ CoA + 2-Oxoglutarate + Oxidizedferredoxin | cytosol | 1.2.7.3 | - | -
rxn10535: glutamate synthase (F420) | 2-Oxoglutarate + L-Glutamine + coenzyme ferredoxin 420-2 (reduced) ⇌ 2 L-Glutamate + coenzyme ferredoxin 420-2 (oxidized) | cytosol | - | - | -
rxn02792: (5-Glutamyl)-peptide:amino-acid 5-glutamyltransferase | L-Glutamate + H+ + L-3-Cyanoalanine → H2O + CO2 + gamma-Glutamyl-3-aminopropiononitrile | cytosol | 2.3.2.2 | - | -
rxn06528: (5-Glutamyl)-peptide:amino-acid 5-glutamyltransferase | H2O + R-S-Glutathione ⇌ L-Glutamate + R-S-Alanylglycine | cytosol | 2.3.2.2 | - | -
rxn10565: isopentenyl diphosphate isomerase (type3) | NADPH + H+ + Isopentenyldiphosphate + coenzyme ferredoxin 420-2 (oxidized) ⇌ NADP + DMAPP + coenzyme ferredoxin 420-2 (reduced) | cytosol | - | - | -
rxn11732 | NADH + 2-Oxoglutarate + H+ → NAD + 2-Hydroxyglutarate | cytosol | 1.1.1.95 | - | -
rxn11735 | ATP + 2-Oxoglutarate + H2CO3 → ADP + Phosphate + H+ + Oxalosuccinate | cytosol | 6.4.1.7 | - | -
rxn05759: Reduced ferredoxin:H+ oxidoreductase | 2 Oxidizedferredoxin + H2 → 2 H+ + 2 Reducedferredoxin | cytosol | 1.12.7.2 | - | -
rxn05937: Ferredoxin:NADP+ oxidoreductase | NADP + H+ + Reducedferredoxin ⇌ NADPH + Oxidizedferredoxin | cytosol | 1.18.1.2 | - | -
rxn05940: 2-oxobutanoate:ferredoxin 2-oxidoreductase (CoA-propionylating) | CoA + 2-Oxobutyrate + Oxidizedferredoxin ⇌ CO2 + H+ + Propionyl-CoA + Reducedferredoxin | cytosol | 1.2.7.1, 1.2.7.2 | - | -
rxn06200: Phosphoenolpyruvate:protein-L-histidine N-pros-phosphotransferase | Pyruvate + H+ + Protein N-pros-phosphohistidine → Phosphoenolpyruvate + Protein histidine | cytosol | 2.7.3.9 | - | -
rxn90005 | Pyruvate + TTP ⇌ Phosphoenolpyruvate + dTDP | cytosol | 2.7.1.40 | - | -
rxn10951: PDH2 | CoA + Pyruvate + FMN + H+ → CO2 + Acetyl-CoA + FMNH2 | cytosol | 1.2.7.1 | - | -
rxn11007: TMDSf | 5-10-Methylenetetrahydrofolate + dUMP + FMNH2 ⇌ FMN + Tetrahydrofolate + dTMP | cytosol | 2.1.1.45 | - | -
rxn00685: 5,6,7,8-Tetrahydrofolate:NAD+ oxidoreductase | NAD + Tetrahydrofolate → NADH + 3 H+ + Folate | cytosol | 1.5.1.3 | - | -
rxn00687: 5,6,7,8-Tetrahydrofolate:NADP+ oxidoreductase | NADP + Tetrahydrofolate → NADPH + 3 H+ + Folate | cytosol | 1.5.1.3 | - | -
rxn13147: Hypothetical enzyme | H2O + Pyruvate + Glyceraldehyde3-phosphate → Phosphate + CO2 + 1-Deoxy-D-xylulose | cytosol | - | - | -
rxn10816: thiazole synthesis from xylulose | L-Tyrosine + L-Cysteine + 1-Deoxy-D-xylulose → H2O + CO2 + NH3 + Pyruvate + 2 H+ + 4-Methyl-5--2-hydroxyethyl-thiazole + 4-Hydroxy-benzylalcohol | cytosol | - | - | -
rxn03194: (S)-2-Aceto-2-hydroxybutanoate pyruvate-lyase (carboxylating) | 2-Oxobutyrate + 2-Hydroxyethyl-ThPP → TPP + 2-Aceto-2-hydroxybutanoate | cytosol | 2.2.1.6 | - | -
rxn04676: D-xylulose-5-phosphate:thiamin diphosphate | TPP + D-Xylulose5-phosphate ⇌ Glyceraldehyde3-phosphate + 2-(1,2-Dihydroxyethyl)-TPP | cytosol | 2.2.1.1, 2.2.1.3 | - | -
rxn04678: D-Sedoheptulose-7-phosphate:thiamin diphosphate | TPP + Sedoheptulose7-phosphate ⇌ ribose-5-phosphate + 2-(1,2-Dihydroxyethyl)-TPP | cytosol | 2.2.1.1 | - | -
rxn09632: thiamin diphosphatase, extracellular | 2 H2O + TPP → 2 Phosphate + 2 H+ + Thiamin | cytosol | 3.1.3.2 | - | -
rxn00231: Acetamide amidohydrolase | H2O + Acetamide → NH3 + Acetate | cytosol | 3.5.1.4 | - | -
rxn14087: acetyl-[acyl-carrier-protein]: malonateS-[acyl-carrier-protein]transferase | Malonate + Acetyl-ACP ⇌ Acetate + Malonyl-acyl-carrierprotein- | cytosol | 2.3.1.187 | - | -
rxn07997: 3-oxoacyl-[acyl-carrier-protein] synthase (n-C12:1) | H+ + Malonyl-acyl-carrierprotein- + cis-dec-3-enoyl-[acyl-carrier protein] → CO2 + ACP + 3-oxo-cis-dodec-5-enoyl-[acyl-carrier protein] | cytosol | 2.3.1.41 | - | -
rxn05457: tetradecanoyl-ACP:[acyl-carrier-protein] transferase | CoA + Myristoyl-ACP ⇌ Myristoyl-CoA + ACP | cytosol | 2.3.1.1 | - | -
rxn10212: myristoyl-1-acylglycerol-3-phosphate O-acyltransferase | Myristoyl-CoA + 1-tetradecanoyl-sn-glycerol 3-phosphate → CoA + 1,2-ditetradecanoyl-sn-glycerol 3-phosphate | cytosol | 2.3.1.51 | - | -
rxn08307: CDP-diacylglycerol synthetase (n-C14:0) | CTP + 1,2-ditetradecanoyl-sn-glycerol 3-phosphate ⇌ PPi + CDP-1,2-ditetradecanoylglycerol | cytosol | 2.7.7.41 | - | -
rxn09109: Phosphatidylglycerol synthase (n-C14:0) | Glycerol-3-phosphate + CDP-1,2-ditetradecanoylglycerol ⇌ CMP + Phosphatidylglycerophosphate ditetradecanoyl | cytosol | 2.7.8.5 | - | -
rxn09102: phosphatidylglycerol phosphate phosphatase (n-C14:0) | H2O + Phosphatidylglycerophosphate ditetradecanoyl → Phosphate + H+ + Phosphatidylglycerol ditetradecanoyl | cytosol | 3.1.3.27 | - | -
rxn09206: Phosphatidylserine syntase (n-C14:0) | L-Serine + CDP-1,2-ditetradecanoylglycerol → CMP + H+ + phosphatidylserine ditetradecanoyl | cytosol | 2.7.8.8 | - | -
rxn09198: Phosphatidylserine decarboxylase (n-C14:0) | 2 H+ + phosphatidylserine ditetradecanoyl ⇌ CO2 + phosphatidylethanolamine ditetradecanoyl | cytosol | 4.1.1.65 | - | -
rxn08085: 1-tetradec-7-enoyl-sn-glycerol 3-phosphate O-acyltransferase (n-C14:1) | Tetradecenoyl-ACP + 1-tetradec-7-enoyl-sn-glycerol 3-phosphate ⇌ ACP + 1,2-ditetradec-7-enoyl-sn-glycerol 3-phosphate | cytosol | 2.3.1.51 | - | -
rxn08089: 1-octadec-7-enoyl-sn-glycerol 3-phosphate O-acyltransferase (n-C18:1) | Octadecenoyl-ACP + 1-octadec-11-enoyl-sn-glycerol 3-phosphate ⇌ ACP + 1,2-dioctadec-11-enoyl-sn-glycerol 3-phosphate | cytosol | 2.3.1.51 | - | -
rxn13666: b-ketoacyl synthetase (Iso-C13:0) | 6 NADPH + 9 H+ + 3 Malonyl-acyl-carrierprotein- + Iso-C7:0 ACP ⇌ 3 H2O + 6 NADP + 3 CO2 + 3 ACP + Iso-C13:0 ACP | cytosol | 2.3.1.41 | - | -
rxn13667: b-ketoacyl synthetase (Iso-C14:0) | 8 NADPH + 12 H+ + 4 Malonyl-acyl-carrierprotein- + Iso-C6:0 ACP ⇌ 4 H2O + 8 NADP + 4 CO2 + 4 ACP + Iso-C14:0 ACP | cytosol | 2.3.1.41 | - | -
rxn13668: b-ketoacyl synthetase (Iso-C15:0) | 8 NADPH + 12 H+ + 4 Malonyl-acyl-carrierprotein- + Iso-C7:0 ACP ⇌ 4 H2O + 8 NADP + 4 CO2 + 4 ACP + iso-C15:0 ACP | cytosol | 2.3.1.41 | - | -
rxn13669: b-ketoacyl synthetase (C15:0) | 10 NADPH + 15 H+ + 5 Malonyl-acyl-carrierprotein- + Fatty Acid (n-C5:0 ACP) ⇌ 5 H2O + 10 NADP + 5 CO2 + 5 ACP + pentadecanoyl-ACP (n-C15:0ACP) | cytosol | 2.3.1.41 | - | -
rxn13671: b-ketoacyl synthetase (Iso-C16:0) | 10 NADPH + 15 H+ + 5 Malonyl-acyl-carrierprotein- + Iso-C6:0 ACP ⇌ 5 H2O + 10 NADP + 5 CO2 + 5 ACP + Iso-C16:0 ACP | cytosol | 2.3.1.41 | - | -
rxn13672: b-ketoacyl synthetase (Iso-C17:0) | 10 NADPH + 15 H+ + 5 Malonyl-acyl-carrierprotein- + Iso-C7:0 ACP ⇌ 5 H2O + 10 NADP + 5 CO2 + 5 ACP + Iso-C17:0 ACP | cytosol | 2.3.1.41 | - | -
rxn13673: b-ketoacyl synthetase (C17:0) | 12 NADPH + 18 H+ + 6 Malonyl-acyl-carrierprotein- + Fatty Acid (n-C5:0 ACP) ⇌ 6 H2O + 12 NADP + 6 CO2 + 6 ACP + heptadecanoyl-ACP (n-C17:0ACP) | cytosol | 2.3.1.41 | - | -
rxn08312: CDP-diacylglycerol synthetase (n-C18:1) | CTP + 1,2-dioctadec-11-enoyl-sn-glycerol 3-phosphate ⇌ PPi + CDP-1,2-dioctadec-11-enoylglycerol | cytosol | 2.7.7.41 | - | -
rxn09114: Phosphatidylglycerol synthase (n-C18:1) | Glycerol-3-phosphate + CDP-1,2-dioctadec-11-enoylglycerol ⇌ CMP + Phosphatidylglycerophosphate dioctadec-11-enoyl | cytosol | 2.7.8.5 | - | -
rxn09107: phosphatidylglycerol phosphate phosphatase (n-C18:1) | H2O + Phosphatidylglycerophosphate dioctadec-11-enoyl → Phosphate + H+ + Phosphatidylglycerol dioctadec-11-enoyl | cytosol | 3.1.3.27 | - | -
rxn09211: Phosphatidylserine syntase (n-C18:1) | L-Serine + CDP-1,2-dioctadec-11-enoylglycerol → CMP + H+ + phosphatidylserine dioctadec-11-enoyl | cytosol | 2.7.8.8 | - | -
rxn09203: Phosphatidylserine decarboxylase (n-C18:1) | 2 H+ + phosphatidylserine dioctadec-11-enoyl ⇌ CO2 + phosphatidylethanolamine dioctadec-11-enoyl | cytosol | 4.1.1.65 | - | -
rxn08308: CDP-diacylglycerol synthetase (n-C14:1) | CTP + 1,2-ditetradec-7-enoyl-sn-glycerol 3-phosphate ⇌ PPi + CDP-1,2-ditetradec-7-enoylglycerol | cytosol | 2.7.7.41 | - | -
rxn09110: Phosphatidylglycerol synthase (n-C14:1) | Glycerol-3-phosphate + CDP-1,2-ditetradec-7-enoylglycerol ⇌ CMP + Phosphatidylglycerophosphate ditetradec-7-enoyl | cytosol | 2.7.8.5 | - | -
rxn09103: phosphatidylglycerol phosphate phosphatase (n-C14:1) | H2O + Phosphatidylglycerophosphate ditetradec-7-enoyl → Phosphate + H+ + Phosphatidylglycerol ditetradec-7-enoyl | cytosol | 3.1.3.27 | - | -
rxn09207: Phosphatidylserine syntase (n-C14:1) | L-Serine + CDP-1,2-ditetradec-7-enoylglycerol → CMP + H+ + phosphatidylserine ditetradec-7-enoyl | cytosol | 2.7.8.8 | - | -
rxn09199: Phosphatidylserine decarboxylase (n-C14:1) | 2 H+ + phosphatidylserine ditetradec-7-enoyl ⇌ CO2 + phosphatidylethanolamine ditetradec-7-enoyl | cytosol | 4.1.1.65 | - | -